One subsystem of EMBL GEMs Campylobacter upsaliensis DSM 5365, a genome-scale metabolic model of Campylobacter upsaliensis DSM 5365: 8 reactions and 8 genes.
The model file names no subsystems; reactions are grouped by the subsystem or pathway that their identifiers have in BiGG, VMH, KEGG or MetaCyc, so a group may be only a fragment of its pathway.

1. Alanyl aminopeptidase (cys-gly), EC 3.4.13.18
   Cys-Gly + H2O → L-Cysteine + Glycine  (cytosol)
   Genes: WP_027303568.1 or WP_027304282.1

2. Cysteine synthase  Thiosulfate, EC 2.5.1.47, 2.5.1.49, 4.2.99.8
   O-Acetyl-L-serine + Reduced thioredoxin + Thiosulfate ⇌ Acetate + L-Cysteine + H+ + Sulfite + Oxidized thioredoxin  (cytosol)

3. Cysteine Desulfhydrase, EC 4.4.1.8
   L-Cysteine + H2O → Hydrogen sulfide + Ammonium + Pyruvate  (cytosol)
   Genes: WP_027304049.1

4. 3',5'-bisphosphate nucleotidase, EC 3.1.3.7
   H2O + Adenosine 3',5'-bisphosphate → AMP + Phosphate  (cytosol)
   Genes: WP_027304226.1

5. Sulfate adenyltransferase, EC 2.7.7.4
   ATP + GTP + H2O + Sulfate → Adenosine 5'-phosphosulfate + GDP + Phosphate + Diphosphate  (cytosol)
   Genes: tuf [WP_004277763_1]

6. Adenylyl-sulfate kinase, EC 2.7.1.25
   Adenosine 5'-phosphosulfate + ATP → ADP + H+ + 3'-Phosphoadenylyl sulfate  (cytosol)
   Genes: WP_027303562.1 or WP_027304291.1

7. Serine O-acetyltransferase, EC 2.3.1.30
   Acetyl-CoA + L-Serine ⇌ O-Acetyl-L-serine + Coenzyme A  (cytosol)

8. O-acetyl-L-serine sulfhydrylase, EC 2.5.1.47
   O-Acetyl-L-serine + Thiosulfate → Acetate + S-Sulfo-L-cysteine  (cytosol)
   Genes: WP_027304672.1

Genes: WP_027303562.1, WP_027304291.1, WP_027303568.1, WP_027304282.1, WP_027304226.1, WP_027304049.1, tuf, WP_027304672.1

Subsystem: Cysteine Metabolism